One subsystem of Lactobacillus helveticus CNRZ32 (Tjmoutinho/Lactobacillus), a genome-scale metabolic model of Lactobacillus helveticus CNRZ32: 13 reactions and 12 genes.
The model file names no subsystems; reactions are grouped by the subsystem or pathway that their identifiers have in BiGG, VMH, KEGG or MetaCyc, so a group may be only a fragment of its pathway.

- UTP + D-Tagatose 6-phosphate ⇌ UDP + H+ + D-Tagatose 1,6-biphosphate in the cytosol. UTP:D-Tagatose 6-phosphate 1-phosphotransferase (EC 2.7.1.11), encoded by 326425_._4_._peg_._2441 or 326425_._4_._peg_._2442.
- CTP + D-Tagatose 6-phosphate ⇌ H+ + CDP + D-Tagatose 1,6-biphosphate in the cytosol. CTP:D-Tagatose 6-phosphate 1-phosphotransferase (EC 2.7.1.11), encoded by 326425_._4_._peg_._2441 or 326425_._4_._peg_._2442.
- ATP + D-Tagatose 6-phosphate ⇌ ADP + H+ + D-Tagatose 1,6-biphosphate in the cytosol. ATP:D-tagatose-6-phosphate 1-phosphotransferase (EC 2.7.1.11, 2.7.1.144, 2.7.1.56), encoded by 326425_._4_._peg_._460 or 326425_._4_._peg_._1252 or (326425_._4_._peg_._2441 or 326425_._4_._peg_._2442) or 326425_._4_._peg_._1844.
- ITP + D-Tagatose 6-phosphate ⇌ H+ + IDP + D-Tagatose 1,6-biphosphate in the cytosol. ITP:D-Tagatose 6-phosphate 1-phosphotransferase (EC 2.7.1.11), encoded by 326425_._4_._peg_._2441 or 326425_._4_._peg_._2442.
- UDP-glucose ⇌ UDP-galactose in the cytosol. UDPglucose 4-epimerase (EC 5.1.3.2), encoded by 326425_._4_._peg_._1905.
- UTP + D-Galactose 1-phosphate ⇌ PPi + UDP-galactose in the cytosol. UTP:alpha-D-galactose-1-phosphate uridylyltransferase (EC 2.7.7.10), encoded by 326425_._4_._peg_._1843 or 326425_._4_._peg_._416 or 326425_._4_._peg_._776.
- H2O + Stachyose → Galactose + Melitose in the cytosol. a-galactosidase (stachyose) (EC 3.2.1.22), encoded by 326425_._4_._peg_._623.
- H2O + Melibiose ⇌ D-Glucose + Galactose in the cytosol. melibiose galactohydrolase (EC 3.2.1.22), encoded by 326425_._4_._peg_._623.
- ATP + Galactose ⇌ ADP + H+ + D-Galactose 1-phosphate in the cytosol. ATP:D-galactose 1-phosphotransferase (EC 2.7.1.6), encoded by 326425_._4_._peg_._1844.
- H2O + Melitose → Sucrose + Galactose in the cytosol. Raffinose galactohydrolase (EC 3.2.1.22), encoded by 326425_._4_._peg_._623.
- H2O + Sucrose → D-Glucose + D-Fructose in the cytosol. sucrose glucohydrolase (EC 3.2.1.10, 3.2.1.20, 3.2.1.48), encoded by 326425_._4_._peg_._292.
- 2-Dehydro-3-deoxy-D-galactonate 6-phosphate ⇌ Pyruvate + Glyceraldehyde3-phosphate in the cytosol. 2-dehydro-3-deoxy-D-galactonate-6-phosphate D-glyceraldehyde-3-phosphate-lyase (pyruvate-forming) (EC 4.1.2.21, 4.1.2.55), encoded by 326425_._4_._peg_._1436.
- H2O + Manninotriose → Galactose + Melibiose in the cytosol. rxn03838 (EC 3.2.1.22), encoded by 326425_._4_._peg_._623.

Subsystem: Galactose metabolism